Path2Models BMID000000141234: Terpenoid backbone biosynthesis
Organism: Thermoanaerobacter tengcongensis (strain DSM 15242 / JCM 11007 / NBRC 100824 / MB4)
17 reactions and 16 genes.
The model assigns no subsystems; reactions are grouped by the KEGG pathway of their KEGG reaction, so a group may be only a fragment of its pathway. Arrows are two-way because the pipeline did not curate directions.

1. Acetyl-CoA:acetyl-CoA C-acetyltransferase, EC 2.3.1.16, 2.3.1.9
   CoA + acetoacetyl-CoA(4-) ⇌ 2 acetyl-CoA(4-)  (intracellular)
   Genes: TTE0549

2. 1-Deoxy-D-xylulose-5-phosphate pyruvate-lyase (carboxylating), EC 2.2.1.7
   H(+) + pyruvate + D-glyceraldehyde 3-phosphate ⇌ CO(2) + 1-deoxy-D-xylulose 5-phosphate(2-)  (intracellular)
   Genes: TTE1298

3. 1-Deoxy-D-xylulose-5-phosphate isomeroreductase, EC 1.1.1.267
   H(+) + NADPH + 1-deoxy-D-xylulose 5-phosphate(2-) ⇌ 2-C-methyl-D-erythritol 4-phosphate(2-) + NADP(+)  (intracellular)
   Genes: TTE1402

4. CTP: 2-C-Methyl-D-erythritol 4-phosphate cytidylyltransferase, EC 2.7.7.60
   H(+) + diphosphate(3-) + 4-CDP-2-C-methyl-D-erythritol(2-) ⇌ H(+) + 2-C-methyl-D-erythritol 4-phosphate(2-) + CTP(3-)  (intracellular)
   Genes: TTE2322

5. dimethyallyl diphosphate:NADP+ oxidoreductase, EC 1.17.1.2
   Dimethylallyl diphosphate + H2O + NADP(+) ⇌ H(+) + NADPH + 1-hydroxy-2-methyl-2-(E)-butenyl 4-diphosphate  (intracellular)
   Genes: TTE1352

6. (E)-4-hydroxy-3-methylbut-2-en-1-yl-diphosphate:oxidized ferredoxin oxidoreductase (hydrating), EC 1.17.7.1
   H(+) + 2-C-methyl-D-erythritol 2,4-cyclic diphosphate(2-) + 2 reduced ferredoxin ⇌ 2 oxidized ferredoxin + H2O + 1-hydroxy-2-methyl-2-(E)-butenyl 4-diphosphate  (intracellular)
   Genes: TTE1400 or MetaCyc_GJEB_2532_MONOMER

7. R08210, EC 1.17.1.2
   Dimethylallyl diphosphate + H2O + NAD(+) ⇌ H(+) + NADH(2-) + 1-hydroxy-2-methyl-2-(E)-butenyl 4-diphosphate  (intracellular)
   Genes: TTE1352

8. isopentenyl-diphosphate:NAD(P)+ oxidoreductase, EC 1.17.1.2
   H2O + NADP(+) + Isopentenyl diphosphate ⇌ H(+) + NADPH + 1-hydroxy-2-methyl-2-(E)-butenyl 4-diphosphate  (intracellular)
   Genes: TTE1352

9. isopentenyl-diphosphate:NAD+ oxidoreductase, EC 1.17.1.2
   H2O + NAD(+) + Isopentenyl diphosphate ⇌ H(+) + NADH(2-) + 1-hydroxy-2-methyl-2-(E)-butenyl 4-diphosphate  (intracellular)
   Genes: TTE1352

10. ATP:4-(Cytidine 5'-diphospho)-2-C-methyl-D-erythritol 2-phosphotransferase, EC 2.7.1.148
   H(+) + 4-CDP-2-C-methyl-D-erythritol 2-phosphate + ADP ⇌ 4-CDP-2-C-methyl-D-erythritol(2-) + ATP  (intracellular)
   Genes: TTE2559 or MetaCyc_GJEB_4615_MONOMER

11. 2-Phospho-4-(cytidine 5'-diphospho)-2-C-methyl-D-erythritol CMP-lyase (cyclizing), EC 4.6.1.12
   4-CDP-2-C-methyl-D-erythritol 2-phosphate ⇌ 2-C-methyl-D-erythritol 2,4-cyclic diphosphate(2-) + CMP  (intracellular)
   Genes: TTE2320 or MetaCyc_GJEB_4178_MONOMER

12. GPPSYN-RXN, EC 2.5.1.1, 2.5.1.10, 2.5.1.29
   Dimethylallyl diphosphate + Isopentenyl diphosphate ⇌ Geranyl diphosphate + diphosphate(3-)  (intracellular)
   Genes: TTE1296

13. Geranyl-diphosphate:isopentenyl-diphosphate geranyltrans-transferase, EC 2.5.1.1, 2.5.1.10, 2.5.1.29
   Geranyl diphosphate + Isopentenyl diphosphate ⇌ diphosphate(3-) + Farnesyl diphosphate  (intracellular)
   Genes: TTE1296

14. (2E,6E)-farnesyl-diphosphate:isopentenyl-diphosphate cistransferase (adding 8 isopentenyl units), EC 2.5.1.31
   Farnesyl diphosphate + 8 Isopentenyl diphosphate ⇌ 8 diphosphate(3-) + Undecaprenyl diphosphate  (intracellular)
   Genes: TTE1404

15. trans,trans-Farnesyl-diphosphate:isopentenyl-diphosphate farnesyltranstransferase, EC 2.5.1.29
   Farnesyl diphosphate + Isopentenyl diphosphate ⇌ diphosphate(3-) + Geranylgeranyl diphosphate  (intracellular)
   Genes: TTE1296

16. (2E,6E)-farnesyl-diphosphate:isopentenyl-diphosphate farnesyltranstransferase (adding 4 isopentenyl units), EC 2.5.1.30
   Farnesyl diphosphate + 4 Isopentenyl diphosphate ⇌ 4 diphosphate(3-) + all-trans-Heptaprenyl diphosphate  (intracellular)
   Genes: TTE2483 or TTE2484

17. CAAX protease, EC 3.4.22.-, 3.4.24.84
   H2O + S-Farnesyl protein ⇌ a peptide + Protein C-terminal S-farnesyl-L-cysteine  (intracellular)
   Genes: TTE0991